Pathway: Biosynthesis of secondary metabolites - Capnocytophaga cynodegmi (part 2 of 2)
KEGG pathway ccyn01110
Organism: Capnocytophaga cynodegmi (Prokaryotes > Bacteria > Bacteroidota > Capnocytophaga)
Genes are placed on KEGG's reference pathway by orthology. The organism may not use every step.
Only part of this genome's gene assignments is listed here.

Further reactions
- L-Glutamine <=> Carbamoyl phosphate. 2 ATP + L-Glutamine + HCO3- + H2O <=> 2 ADP + Orthophosphate + L-Glutamate + Carbamoyl phosphate (R00575, EC 6.3.5.5). Catalysed by carbamoyl-phosphate synthase large subunit: CGC48_02830, CGC48_07325; carbamoyl-phosphate synthase small subunit: CGC48_03175.
- L-Arogenate <=> L-Phenylalanine. L-Arogenate <=> L-Phenylalanine + H2O + CO2 (R00691, EC 4.2.1.51). Catalysed by prephenate dehydratase: CGC48_08640.
- trans,trans-Farnesyl diphosphate <=> di-trans,poly-cis-Undecaprenyl diphosphate. trans,trans-Farnesyl diphosphate + 8 Isopentenyl diphosphate <=> di-trans,poly-cis-Undecaprenyl diphosphate + 8 Diphosphate (R06447, EC 2.5.1.31). Catalysed by undecaprenyl diphosphate synthase: CGC48_10290.
- trans,trans-Farnesyl diphosphate <=> all-trans-Octaprenyl diphosphate. trans,trans-Farnesyl diphosphate + 5 Isopentenyl diphosphate <=> all-trans-Octaprenyl diphosphate + 5 Diphosphate (R09248, EC 2.5.1.90). Catalysed by octaprenyl-diphosphate synthase: CGC48_07225.
- Acyl-carrier protein + Malonyl-CoA <=> Malonyl-[acyl-carrier protein]. Malonyl-CoA + Acyl-carrier protein <=> CoA + Malonyl-[acyl-carrier protein] (R01626, EC 2.3.1.39). Catalysed by [acyl-carrier-protein] S-malonyltransferase: fabD (CGC48_10035).
- Acetyl-CoA <=> Malonyl-CoA. ATP + Acetyl-CoA + HCO3- <=> ADP + Orthophosphate + Malonyl-CoA (R00742, EC 6.4.1.2). Catalysed by acetyl-CoA carboxylase, biotin carboxylase subunit: accC (CGC48_01695); acetyl-CoA carboxylase carboxyl transferase subunit alpha: CGC48_04700; acetyl-CoA carboxylase carboxyl transferase subunit beta: CGC48_07485; acetyl-CoA carboxylase biotin carboxyl carrier protein: accB (CGC48_01700).
- Propanoyl-CoA + Acetyl-CoA <=> 2-Methylacetoacetyl-CoA. Propanoyl-CoA + Acetyl-CoA <=> CoA + 2-Methylacetoacetyl-CoA (R00927, EC 2.3.1.16). Catalysed by acetyl-CoA acyltransferase: CGC48_01045.
- cis-beta-D-Glucosyl-2-hydroxycinnamate <=> cis-2-Hydroxycinnamate. cis-beta-D-Glucosyl-2-hydroxycinnamate + H2O <=> cis-2-Hydroxycinnamate + D-Glucose (R04998, EC 3.2.1.21). Catalysed by beta-glucosidase: CGC48_04600, CGC48_06530.
- Malonyl-CoA <=> Dodecanoyl-[acyl-carrier protein]. Malonyl-CoA + Acetyl-CoA <=> Dodecanoyl-[acyl-carrier protein] (R11671). Catalysed by 3-oxoacyl-[acyl-carrier protein] reductase: fabG (CGC48_01330); enoyl-[acyl-carrier protein] reductase I: CGC48_03745; [acyl-carrier-protein] S-malonyltransferase: fabD.
- L-Aspartate <=> Oxaloacetate. L-Aspartate + 2-Oxoglutarate <=> Oxaloacetate + L-Glutamate (R00355, EC 2.6.1.1). Catalysed by aspartate aminotransferase: CGC48_00150, CGC48_09375.
- Oxaloacetate <=> Phosphoenolpyruvate. ATP + Oxaloacetate <=> ADP + Phosphoenolpyruvate + CO2 (R00341, EC 4.1.1.49). Catalysed by phosphoenolpyruvate carboxykinase (ATP): pckA (CGC48_09870).
- Pyruvate <=> Phosphoenolpyruvate. ATP + Pyruvate <=> ADP + Phosphoenolpyruvate (R00200, EC 2.7.1.40). Catalysed by pyruvate kinase: pyk (CGC48_05380).
- Pyruvate <=> Acetyl-CoA. Pyruvate + CoA + NAD+ <=> Acetyl-CoA + CO2 + NADH + H+ (R00209, EC 1.2.1.104). Catalysed by pyruvate dehydrogenase E1 component subunit alpha: pdhA (CGC48_10845); pyruvate dehydrogenase E1 component subunit beta: CGC48_02555; dihydrolipoyl dehydrogenase: lpdA; pyruvate dehydrogenase E2 component (dihydrolipoyllysine-residue acetyltransferase): CGC48_10850.
- L-Tyrosine <=> 3-(4-Hydroxyphenyl)pyruvate. L-Tyrosine + 2-Oxoglutarate <=> 3-(4-Hydroxyphenyl)pyruvate + L-Glutamate (R00734, EC 2.6.1.1). Catalysed by aspartate aminotransferase: CGC48_00150, CGC48_09375.
- 2-Oxoglutarate <=> Succinyl-CoA. 2-Oxoglutarate + CoA + NAD+ <=> Succinyl-CoA + CO2 + NADH + H+ (R08549, EC 1.2.1.105). Catalysed by 2-oxoglutarate dehydrogenase E1 component: CGC48_03310; dihydrolipoyl dehydrogenase: lpdA; 2-oxoglutarate dehydrogenase E2 component (dihydrolipoamide succinyltransferase): CGC48_03045, CGC48_03325.
- Uroporphyrinogen I <=> Coproporphyrinogen I. Uroporphyrinogen I <=> Coproporphyrinogen I + 4 CO2 (R04972, EC 4.1.1.37). Catalysed by uroporphyrinogen decarboxylase: hemE.
- 3-Phospho-D-glycerate <=> 3-Phospho-D-glyceroyl phosphate. ATP + 3-Phospho-D-glycerate <=> ADP + 3-Phospho-D-glyceroyl phosphate (R01512, EC 2.7.2.3). Catalysed by phosphoglycerate kinase: pgk (CGC48_05745).
- 3-Phospho-D-glycerate <=> 3-Phosphonooxypyruvate. 3-Phospho-D-glycerate + NAD+ <=> 3-Phosphonooxypyruvate + NADH + H+ (R01513, EC 1.1.1.95). Catalysed by D-3-phosphoglycerate dehydrogenase / 2-oxoglutarate reductase: CGC48_01815, CGC48_06390.
- L-Serine <=> Pyruvate. L-Serine <=> Pyruvate + Ammonia (R00220, EC 4.3.1.17, 4.3.1.19). Catalysed by L-serine dehydratase: CGC48_10090; threonine dehydratase: CGC48_07950.
- O-Phospho-L-serine <=> 3-Phosphonooxypyruvate. O-Phospho-L-serine + 2-Oxoglutarate <=> 3-Phosphonooxypyruvate + L-Glutamate (R04173, EC 2.6.1.52). Catalysed by phosphoserine aminotransferase: CGC48_08880.
- L-Serine <=> L-Cysteine. L-Serine + Hydrogen sulfide <=> L-Cysteine + H2O (R00891, EC 4.2.1.22). Catalysed by cystathionine beta-synthase: CGC48_01945.
- L-Serine <=> L-Cystathionine. L-Serine + L-Homocysteine <=> L-Cystathionine + H2O (R01290, EC 4.2.1.22). Catalysed by cystathionine beta-synthase: CGC48_01945.
- L-Cystathionine <=> L-Homocysteine. L-Cystathionine + H2O <=> L-Homocysteine + Ammonia + Pyruvate (R01286, EC 4.4.1.13). Catalysed by cysteine-S-conjugate beta-lyase: CGC48_10055.
- 2-Oxo-5-methylthiopentanoic acid <=> Homomethionine. 2-Oxo-5-methylthiopentanoic acid + L-Amino acid <=> Homomethionine + 2-Oxo acid (R08622, EC 2.6.1.-). Catalysed by branched-chain amino acid aminotransferase: CGC48_00660, CGC48_03300.
- 2-Phospho-D-glycerate <=> Phosphoenolpyruvate. 2-Phospho-D-glycerate <=> Phosphoenolpyruvate + H2O (R00658, EC 4.2.1.11). Catalysed by enolase 1/2/3: CGC48_03180.
- 2-Phospho-D-glycerate <=> 3-Phospho-D-glycerate (R01518, EC 5.4.2.11). Catalysed by 2,3-bisphosphoglycerate-dependent phosphoglycerate mutase: gpmA (CGC48_10725).
- Ammonia <=> L-Glutamine. L-Glutamine + H2O <=> L-Glutamate + Ammonia (R00256, EC 6.3.5.5). Catalysed by carbamoyl-phosphate synthase large subunit: CGC48_02830, CGC48_07325; carbamoyl-phosphate synthase small subunit: CGC48_03175.
- CDP-diacylglycerol <=> Phosphatidylserine. CDP-diacylglycerol + L-Serine <=> CMP + Phosphatidylserine (R01800, EC 2.7.8.8). Catalysed by CDP-diacylglycerol---serine O-phosphatidyltransferase: CGC48_01635.
- Phosphatidylserine <=> Phosphatidylethanolamine. Phosphatidylserine <=> Phosphatidylethanolamine + CO2 (R02055, EC 4.1.1.65). Catalysed by phosphatidylserine decarboxylase: CGC48_00020.
- Phosphatidate <=> CDP-diacylglycerol. CTP + Phosphatidate <=> Diphosphate + CDP-diacylglycerol (R01799, EC 2.7.7.41). Catalysed by phosphatidate cytidylyltransferase: CGC48_02650.
- Phosphatidate <=> 1-Acyl-sn-glycerol 3-phosphate. Phosphatidate + CoA <=> 1-Acyl-sn-glycerol 3-phosphate + Acyl-CoA (R02241, EC 2.3.1.51). Catalysed by 1-acyl-sn-glycerol-3-phosphate acyltransferase: CGC48_00935, CGC48_07740.
- 1,2-Diacyl-sn-glycerol <=> Phosphatidate. ATP + 1,2-Diacyl-sn-glycerol <=> ADP + Phosphatidate (R02240, EC 2.7.1.107). Catalysed by diacylglycerol kinase (ATP): CGC48_01970.
- Phosphatidylcholine <=> (9Z,12Z,15Z)-Octadecatrienoic acid. Phosphatidylcholine + H2O <=> 1-Acyl-sn-glycero-3-phosphocholine + (9Z,12Z,15Z)-Octadecatrienoic acid (R07859, EC 3.1.1.4). Catalysed by phospholipase A1/A2: CGC48_06750.
- Phosphatidylcholine <=> (9Z,12Z,15Z)-Octadecatrienoic acid. Phosphatidylcholine + H2O <=> 2-Acyl-sn-glycero-3-phosphocholine + (9Z,12Z,15Z)-Octadecatrienoic acid (R07860, EC 3.1.1.32). Catalysed by phospholipase A1/A2: CGC48_06750.
- ADP <=> ATP. ATP + NDP <=> ADP + Nucleoside triphosphate (R00331, EC 2.7.4.6). Catalysed by nucleoside-diphosphate kinase: CGC48_07860.
- L-Ornithine <=> L-Glutamate 5-semialdehyde. L-Ornithine + 2-Oxoglutarate <=> L-Glutamate 5-semialdehyde + L-Glutamate (R00667, EC 2.6.1.13). Catalysed by ornithine--oxo-acid transaminase: rocD (CGC48_07540).
- S-Adenosylmethioninamine + Putrescine <=> Spermidine. S-Adenosylmethioninamine + Putrescine <=> 5'-Methylthioadenosine + Spermidine (R01920, EC 2.5.1.16). Catalysed by spermidine synthase: CGC48_06415.
- sn-Glycerol 3-phosphate <=> Glycerone phosphate. sn-Glycerol 3-phosphate + NAD+ <=> Glycerone phosphate + NADH + H+ (R00842, EC 1.1.1.94). Catalysed by glycerol-3-phosphate dehydrogenase (NAD(P)+): CGC48_05740.
- sn-Glycerol 3-phosphate <=> Glycerone phosphate. sn-Glycerol 3-phosphate + NADP+ <=> Glycerone phosphate + NADPH + H+ (R00844, EC 1.1.1.94). Catalysed by glycerol-3-phosphate dehydrogenase (NAD(P)+): CGC48_05740.
- D-Ribulose 5-phosphate <=> D-Xylulose 5-phosphate (R01529, EC 5.1.3.1). Catalysed by ribulose-phosphate 3-epimerase: CGC48_02350.
- 2-Polyprenyl-6-methoxy-1,4-benzoquinone <=> 2-Polyprenyl-3-methyl-6-methoxy-1,4-benzoquinone. 2-Polyprenyl-6-methoxy-1,4-benzoquinone + S-Adenosyl-L-methionine <=> 2-Polyprenyl-3-methyl-6-methoxy-1,4-benzoquinone + S-Adenosyl-L-homocysteine (R08774). Catalysed by demethylmenaquinone methyltransferase / 2-methoxy-6-polyprenyl-1,4-benzoquinol methylase: CGC48_08865.
- D-Fructose 6-phosphate <=> D-Fructose 1,6-bisphosphate. ATP + D-Fructose 6-phosphate <=> ADP + D-Fructose 1,6-bisphosphate (R00756, EC 2.7.1.11). Catalysed by 6-phosphofructokinase 1: pfkA (CGC48_10610).
- D-Fructose 1,6-bisphosphate <=> Glycerone phosphate + D-Glyceraldehyde 3-phosphate (R01068, EC 4.1.2.13). Catalysed by fructose-bisphosphate aldolase, class II: CGC48_00435.
- D-Glyceraldehyde 3-phosphate <=> Glycerone phosphate (R01015, EC 5.3.1.1). Catalysed by triosephosphate isomerase (TIM): CGC48_03085.
- D-Glyceraldehyde 3-phosphate <=> 3-Phospho-D-glyceroyl phosphate. D-Glyceraldehyde 3-phosphate + Orthophosphate + NAD+ <=> 3-Phospho-D-glyceroyl phosphate + NADH + H+ (R01061, EC 1.2.1.12). Catalysed by glyceraldehyde 3-phosphate dehydrogenase (phosphorylating): gap (CGC48_10620).
- D-Glyceraldehyde 3-phosphate + D-Fructose 6-phosphate <=> D-Erythrose 4-phosphate + D-Xylulose 5-phosphate. D-Fructose 6-phosphate + D-Glyceraldehyde 3-phosphate <=> D-Erythrose 4-phosphate + D-Xylulose 5-phosphate (R01067, EC 2.2.1.1). Catalysed by transketolase: CGC48_00135.
- D-Glyceraldehyde 3-phosphate + Sedoheptulose 7-phosphate <=> D-Xylulose 5-phosphate + D-Ribose 5-phosphate. Sedoheptulose 7-phosphate + D-Glyceraldehyde 3-phosphate <=> D-Ribose 5-phosphate + D-Xylulose 5-phosphate (R01641, EC 2.2.1.1). Catalysed by transketolase: CGC48_00135.
- D-Ribose 5-phosphate <=> 5-Phospho-alpha-D-ribose 1-diphosphate. ATP + D-Ribose 5-phosphate <=> AMP + 5-Phospho-alpha-D-ribose 1-diphosphate (R01049, EC 2.7.6.1). Catalysed by ribose-phosphate pyrophosphokinase: CGC48_08425.
- D-Ribose 5-phosphate <=> D-Ribulose 5-phosphate (R01056, EC 5.3.1.6). Catalysed by ribose 5-phosphate isomerase B: rpiB (CGC48_05765).
- D-Glyceraldehyde 3-phosphate + Sedoheptulose 7-phosphate <=> D-Erythrose 4-phosphate + D-Fructose 6-phosphate. Sedoheptulose 7-phosphate + D-Glyceraldehyde 3-phosphate <=> D-Erythrose 4-phosphate + D-Fructose 6-phosphate (R08575, EC 2.2.1.2). Catalysed by transaldolase: fsa (CGC48_04610).
- D-Fructose 6-phosphate <=> D-Fructose 1,6-bisphosphate. D-Fructose 1,6-bisphosphate + H2O <=> D-Fructose 6-phosphate + Orthophosphate (R00762, EC 3.1.3.11). Catalysed by fructose-1,6-bisphosphatase I: CGC48_05675.
- 2-Oxoadipate <=> Glutaryl-CoA. 2-Oxoadipate + CoA + NAD+ <=> Glutaryl-CoA + CO2 + NADH + H+ (R01933, EC 1.2.1.-). Catalysed by dihydrolipoyl dehydrogenase: lpdA; 2-oxoglutarate dehydrogenase E2 component (dihydrolipoamide succinyltransferase): CGC48_03045, CGC48_03325.
- Indole <=> L-Tryptophan. L-Serine + Indole <=> L-Tryptophan + H2O (R00674, EC 4.2.1.20). Catalysed by tryptophan synthase alpha chain: CGC48_03985; tryptophan synthase beta chain: trpB.
- L-Arginine <=> Agmatine. L-Arginine <=> Agmatine + CO2 (R00566, EC 4.1.1.19). Catalysed by arginine decarboxylase: CGC48_10100.
- Agmatine <=> Putrescine. Agmatine + H2O <=> Putrescine + Urea (R01157, EC 3.5.3.11). Catalysed by agmatinase: speB (CGC48_00035).
- Prephenate <=> 3-(4-Hydroxyphenyl)pyruvate. Prephenate + NAD+ <=> 3-(4-Hydroxyphenyl)pyruvate + CO2 + NADH + H+ (R01728, EC 1.3.1.12). Catalysed by prephenate dehydrogenase: CGC48_08635.
- Isocitrate <=> Oxalosuccinate. Isocitrate + NADP+ <=> Oxalosuccinate + NADPH + H+ (R01899, EC 1.1.1.42). Catalysed by isocitrate dehydrogenase: CGC48_08305.
- Oxalosuccinate <=> 2-Oxoglutarate. Oxalosuccinate <=> 2-Oxoglutarate + CO2 (R00268, EC 1.1.1.42). Catalysed by isocitrate dehydrogenase: CGC48_08305.
- (S)-Malate <=> Fumarate. (S)-Malate <=> Fumarate + H2O (R01082, EC 4.2.1.2). Catalysed by fumarate hydratase, class II: fumC (CGC48_00930).
- D-Glucose 1-phosphate <=> alpha-D-Glucose 6-phosphate (R00959, EC 5.4.2.2). Catalysed by phosphoglucomutase: CGC48_02860.
- alpha-D-Glucose 6-phosphate <=> beta-D-Glucose 6-phosphate (R02739, EC 5.3.1.9). Catalysed by glucose-6-phosphate isomerase: CGC48_04495.
- alpha-D-Glucose 6-phosphate <=> beta-D-Fructose 6-phosphate (R02740, EC 5.3.1.9). Catalysed by glucose-6-phosphate isomerase: CGC48_04495.
- alpha-D-Glucose 6-phosphate <=> D-Fructose 6-phosphate (R13199, EC 5.3.1.9). Catalysed by glucose-6-phosphate isomerase: CGC48_04495.
- D-Glucose 1-phosphate <=> D-Glucose 6-phosphate (R08639, EC 5.4.2.2). Catalysed by phosphoglucomutase: CGC48_02860.
- D-Glucose 6-phosphate <=> D-Fructose 6-phosphate (R00771, EC 5.3.1.9). Catalysed by glucose-6-phosphate isomerase: CGC48_04495.
- Starch <=> D-Glucose 1-phosphate. Starch + Orthophosphate <=> Amylose + D-Glucose 1-phosphate (R02111, EC 2.4.1.1). Catalysed by glycogen phosphorylase/synthase: CGC48_05260.
- Starch <=> Maltose + Dextrin. Starch <=> Dextrin + Maltose (R02112, EC 3.2.1.1). Catalysed by alpha-amylase: CGC48_05795.
- Maltodextrin <=> Maltose. Maltodextrin + H2O <=> Maltose (R11262, EC 3.2.1.1). Catalysed by alpha-amylase: CGC48_05795.
- L-Homoserine <=> O-Succinyl-L-homoserine. Succinyl-CoA + L-Homoserine <=> CoA + O-Succinyl-L-homoserine (R01777, EC 2.3.1.46). Catalysed by homoserine O-acetyltransferase/O-succinyltransferase: CGC48_08620.
- Succinate <=> Succinyl-CoA. ATP + Succinate + CoA <=> ADP + Orthophosphate + Succinyl-CoA (R00405, EC 6.2.1.5). Catalysed by succinyl-CoA synthetase alpha subunit: CGC48_01940; succinyl-CoA synthetase beta subunit: CGC48_10280.
- Succinate <=> Fumarate. Quinone + Succinate <=> Hydroquinone + Fumarate (R02164, EC 1.3.5.1). Catalysed by succinate dehydrogenase flavoprotein subunit: sdhA (CGC48_02950); succinate dehydrogenase iron-sulfur subunit: CGC48_02940; succinate dehydrogenase cytochrome b subunit: CGC48_02955.
- L-Threonine <=> 2-Oxobutanoate. L-Threonine <=> 2-Oxobutanoate + Ammonia (R00996, EC 4.3.1.19). Catalysed by threonine dehydratase: CGC48_07950.
- Fe-coproporphyrin III <=> Coproporphyrin III. Fe-coproporphyrin III + 2 H+ <=> Coproporphyrin III + Fe2+ (R11329, EC 4.99.1.9). Catalysed by protoporphyrin/coproporphyrin ferrochelatase: CGC48_04680.
- Aminofructose 6-phosphate <=> Iminoerythrose 4-phosphate. Aminofructose 6-phosphate + D-Ribose 5-phosphate <=> Iminoerythrose 4-phosphate + Sedoheptulose 7-phosphate (R06590, EC 2.2.1.1). Catalysed by transketolase: CGC48_00135.
- AMP <=> ADP. ATP + AMP <=> 2 ADP (R00127, EC 2.7.4.3). Catalysed by adenylate kinase: CGC48_04850, CGC48_05945.
- IMP <=> 1-(5'-Phosphoribosyl)-5-formamido-4-imidazolecarboxamide. IMP + H2O <=> 1-(5'-Phosphoribosyl)-5-formamido-4-imidazolecarboxamide (R01127, EC 3.5.4.10). Catalysed by phosphoribosylaminoimidazolecarboxamide formyltransferase / IMP cyclohydrolase: CGC48_09130.
- IMP <=> Xanthosine 5'-phosphate. IMP + NAD+ + H2O <=> Xanthosine 5'-phosphate + NADH + H+ (R01130, EC 1.1.1.205). Catalysed by IMP dehydrogenase: CGC48_09245.
- Xanthosine 5'-phosphate <=> Xanthosine. Xanthosine 5'-phosphate + H2O <=> Xanthosine + Orthophosphate (R02719, EC 3.1.3.5). Catalysed by 5'-nucleotidase: CGC48_02585; 5'/3'-nucleotidase: CGC48_02380.
- Xanthosine <=> Xanthine. Xanthosine + Orthophosphate <=> Xanthine + alpha-D-Ribose 1-phosphate (R02297, EC 2.4.2.1). Catalysed by purine-nucleoside phosphorylase: CGC48_09985.
- L-Asparagine <=> L-Aspartate. ATP + L-Aspartate + Ammonia <=> AMP + Diphosphate + L-Asparagine (R00483, EC 6.3.1.1). Catalysed by aspartate--ammonia ligase: CGC48_03990.
- L-Asparagine <=> L-Aspartate. L-Asparagine + H2O <=> L-Aspartate + Ammonia (R00485, EC 3.5.1.1). Catalysed by L-asparaginase: CGC48_01005, CGC48_09280.
- Sulfate <=> Adenylyl sulfate. ATP + Sulfate <=> Diphosphate + Adenylyl sulfate (R00529, EC 2.7.7.4). Catalysed by sulfate adenylyltransferase subunit 1: CGC48_08765; sulfate adenylyltransferase subunit 2: CGC48_08760.
- 5-Phosphoribosylamine <=> 5-Phospho-alpha-D-ribose 1-diphosphate. 5-Phosphoribosylamine + Diphosphate + L-Glutamate <=> L-Glutamine + 5-Phospho-alpha-D-ribose 1-diphosphate + H2O (R01072, EC 2.4.2.14). Catalysed by amidophosphoribosyltransferase: CGC48_06115.
- L-Leucine <=> 4-Methyl-2-oxopentanoate. L-Leucine + 2-Oxoglutarate <=> 4-Methyl-2-oxopentanoate + L-Glutamate (R01090, EC 2.6.1.42). Catalysed by branched-chain amino acid aminotransferase: CGC48_00660, CGC48_03300.
- alpha-D-Glucose <=> beta-D-Glucose (R01602, EC 5.1.3.3). Catalysed by aldose 1-epimerase: CGC48_10565.
- N-Acetylornithine <=> N-Acetyl-L-glutamate 5-semialdehyde. N-Acetylornithine + 2-Oxoglutarate <=> N-Acetyl-L-glutamate 5-semialdehyde + L-Glutamate (R02283, EC 2.6.1.11). Catalysed by acetylornithine/N-succinyldiaminopimelate aminotransferase: CGC48_09590.
- Prunasin <=> Mandelonitrile. Prunasin + H2O <=> Mandelonitrile + D-Glucose (R02558, EC 3.2.1.21). Catalysed by beta-glucosidase: CGC48_04600, CGC48_06530.
- Prunasin <=> Amygdalin. Prunasin + D-Glucose <=> Amygdalin + H2O (R02985, EC 3.2.1.21). Catalysed by beta-glucosidase: CGC48_04600, CGC48_06530.
- 5-Phosphoribosylamine <=> 5'-Phosphoribosylglycinamide. ATP + 5-Phosphoribosylamine + Glycine <=> ADP + Orthophosphate + 5'-Phosphoribosylglycinamide (R04144, EC 6.3.4.13). Catalysed by phosphoribosylamine---glycine ligase: CGC48_05200.
- 5'-Phosphoribosylglycinamide <=> 5'-Phosphoribosyl-N-formylglycinamide. 10-Formyltetrahydrofolate + 5'-Phosphoribosylglycinamide <=> Tetrahydrofolate + 5'-Phosphoribosyl-N-formylglycinamide (R04325, EC 2.1.2.2). Catalysed by phosphoribosylglycinamide formyltransferase 1: CGC48_06070.
- 5'-Phosphoribosyl-N-formylglycinamide <=> 2-(Formamido)-N1-(5'-phosphoribosyl)acetamidine. ATP + 5'-Phosphoribosyl-N-formylglycinamide + L-Glutamine + H2O <=> ADP + Orthophosphate + 2-(Formamido)-N1-(5'-phosphoribosyl)acetamidine + L-Glutamate (R04463, EC 6.3.5.3). Catalysed by phosphoribosylformylglycinamidine synthase: CGC48_04510.
- 2-(Formamido)-N1-(5'-phosphoribosyl)acetamidine <=> Aminoimidazole ribotide. ATP + 2-(Formamido)-N1-(5'-phosphoribosyl)acetamidine <=> ADP + Orthophosphate + Aminoimidazole ribotide (R04208, EC 6.3.3.1). Catalysed by phosphoribosylformylglycinamidine cyclo-ligase: CGC48_11315.
- Aminoimidazole ribotide <=> 5-Carboxyamino-1-(5-phospho-D-ribosyl)imidazole. ATP + Aminoimidazole ribotide + HCO3- <=> ADP + Orthophosphate + 5-Carboxyamino-1-(5-phospho-D-ribosyl)imidazole (R07404, EC 6.3.4.18). Catalysed by 5-(carboxyamino)imidazole ribonucleotide synthase: CGC48_07500.
- 5-Carboxyamino-1-(5-phospho-D-ribosyl)imidazole <=> 1-(5-Phospho-D-ribosyl)-5-amino-4-imidazolecarboxylate (R07405, EC 5.4.99.18). Catalysed by 5-(carboxyamino)imidazole ribonucleotide mutase: purE (CGC48_11180).
- 1-(5-Phospho-D-ribosyl)-5-amino-4-imidazolecarboxylate <=> 1-(5'-Phosphoribosyl)-5-amino-4-(N-succinocarboxamide)-imidazole. ATP + 1-(5-Phospho-D-ribosyl)-5-amino-4-imidazolecarboxylate + L-Aspartate <=> ADP + Orthophosphate + 1-(5'-Phosphoribosyl)-5-amino-4-(N-succinocarboxamide)-imidazole (R04591, EC 6.3.2.6). Catalysed by phosphoribosylaminoimidazole-succinocarboxamide synthase: CGC48_08205.
- 1-(5'-Phosphoribosyl)-5-amino-4-(N-succinocarboxamide)-imidazole <=> 1-(5'-Phosphoribosyl)-5-amino-4-imidazolecarboxamide. 1-(5'-Phosphoribosyl)-5-amino-4-(N-succinocarboxamide)-imidazole <=> Fumarate + 1-(5'-Phosphoribosyl)-5-amino-4-imidazolecarboxamide (R04559, EC 4.3.2.2). Catalysed by adenylosuccinate lyase: CGC48_03905.
- 1-(5'-Phosphoribosyl)-5-amino-4-imidazolecarboxamide <=> 1-(5'-Phosphoribosyl)-5-formamido-4-imidazolecarboxamide. 10-Formyltetrahydrofolate + 1-(5'-Phosphoribosyl)-5-amino-4-imidazolecarboxamide <=> Tetrahydrofolate + 1-(5'-Phosphoribosyl)-5-formamido-4-imidazolecarboxamide (R04560, EC 2.1.2.3). Catalysed by phosphoribosylaminoimidazolecarboxamide formyltransferase / IMP cyclohydrolase: CGC48_09130.
- 2-Octaprenyl-6-methoxy-1,4-benzoquinone <=> 2-Octaprenyl-3-methyl-6-methoxy-1,4-benzoquinone. 2-Octaprenyl-6-methoxy-1,4-benzoquinone + S-Adenosyl-L-methionine <=> 2-Octaprenyl-3-methyl-6-methoxy-1,4-benzoquinone + S-Adenosyl-L-homocysteine (R04990). Catalysed by demethylmenaquinone methyltransferase / 2-methoxy-6-polyprenyl-1,4-benzoquinol methylase: CGC48_08865.
- UDP-glucose <=> Amylose. UDP-glucose + Amylose <=> UDP + Amylose (R00292, EC 2.4.1.11). Catalysed by glycogen phosphorylase/synthase: CGC48_05260.
- D-Fructose <=> D-Fructose 6-phosphate. ATP + D-Fructose <=> ADP + D-Fructose 6-phosphate (R00760, EC 2.7.1.4). Catalysed by fructokinase: CGC48_02720, CGC48_03545.
- Enzyme N6-(dihydrolipoyl)lysine + NAD+ <=> Enzyme N6-(lipoyl)lysine + NADH + H+ (R07618, EC 1.8.1.4). Catalysed by dihydrolipoyl dehydrogenase: lpdA.

Modules complete in this genome
- Tryptophan biosynthesis, chorismate => tryptophan (M00023)
- C10-C20 isoprenoid biosynthesis, bacteria (M00364)
- Heme biosynthesis, plants and bacteria, glutamate => heme (M00121)
- dTDP-L-Rha biosynthesis, Glc-1P => dTDP-L-Rha (M00793)

Related pathways
- Glycolysis / Gluconeogenesis; Citrate cycle (TCA cycle); Pentose phosphate pathway; Ubiquinone and other terpenoid-quinone biosynthesis; Arginine biosynthesis; Purine metabolism; Alanine, aspartate and glutamate metabolism; Glycine, serine and threonine metabolism; Monobactam biosynthesis; Cysteine and methionine metabolism; Valine, leucine and isoleucine degradation; Valine, leucine and isoleucine biosynthesis; Lysine biosynthesis; Tryptophan metabolism; Phenylalanine, tyrosine and tryptophan biosynthesis; Novobiocin biosynthesis; Cyanoamino acid metabolism; Starch and sucrose metabolism; Streptomycin biosynthesis; Polyketide sugar unit biosynthesis; Acarbose and validamycin biosynthesis; Glycerophospholipid metabolism; alpha-Linolenic acid metabolism; Glyoxylate and dicarboxylate metabolism; Butanoate metabolism; Riboflavin metabolism; Pantothenate and CoA biosynthesis; Porphyrin metabolism; Terpenoid backbone biosynthesis; Biosynthesis of various plant secondary metabolites
